One subsystem of Stanieria-Cyanosphaera (paromita98/RECONSTRUCTION-OF-GENOME-SCALE-METABOLIC-MODEL), a genome-scale metabolic model of Stanieria cyanosphaera: 13 reactions and 5 genes.

1. ATP:NAD+ 2'-phosphotransferase, EC 2.7.1.23
   ATP + NAD -> H+ + ADP + NADP  (cytosol)
   Genes: NC_019748_1_163150_164061 or NC_019748_1_3612666_3611755
   KEGG R00104; MetaNetX MNXR101882

2. Glycerone phosphate phosphohydrolase (alkaline optimum), EC 3.1.3.2
   H2O + Glycerone-phosphate -> Phosphate + Glycerone  (cytosol)
   Genes: NC_019748_1_1778210_1780012 or NC_019748_1_3813854_3812973
   KEGG R01010; MetaNetX MNXR95764

3. thiamin monophosphate phosphohydrolase, EC 3.1.3.2
   H2O + Thiamine phosphate -> Phosphate + Thiamin  (cytosol)
   Genes: NC_019748_1_1778210_1780012 or NC_019748_1_3813854_3812973
   KEGG R02135; MetaNetX MNXR104823

4. 4-Nitrophenyl phosphate phosphohydrolase, EC 3.1.3.2
   H2O + 4-Nitrophenyl phosphate -> Phosphate + PNP  (cytosol)
   Genes: NC_019748_1_1778210_1780012 or NC_019748_1_3813854_3812973
   KEGG R03024; MetaNetX MNXR107896

5. 2-Amino-4-hydroxy-6-(erythro-1,2,3-trihydroxypropyl) dihydropteridine triphosphate phosphohydrolase (alkaline optimum), EC 3.1.3.2, 3.1.3.1
   3 H2O + 7,8-Dihydroneopterin 3'-triphosphate -> 3 Phosphate + 2 H+ + Dihydroneopterin  (cytosol)
   Genes: NC_019748_1_1778210_1780012 or NC_019748_1_3813854_3812973
   MetaNetX MNXR95665

6. NAD(P) transhydrogenase (periplasm), EC 7.1.1.1, 1.6.1.5
   NADH [cytosol] + NADP [cytosol] + 2 H+ [extracellular space] -> 2 H+ [cytosol] + NAD [cytosol] + NADPH [cytosol]
   Genes: NC_019748_1_412497_415508

7. NAD kinase (GTP), EC 2.7.1.23
   NAD + GTP -> H+ + NADP + GDP  (cytosol)
   Genes: NC_019748_1_163150_164061 or NC_019748_1_3612666_3611755

8. NAD kinase (dATP), EC 2.7.1.23
   NAD + dATP -> H+ + NADP + dADP  (cytosol)
   Genes: NC_019748_1_163150_164061 or NC_019748_1_3612666_3611755

9. NAD kinase (dGTP), EC 2.7.1.23
   NAD + dGTP -> H+ + NADP + dGDP  (cytosol)
   Genes: NC_019748_1_163150_164061 or NC_019748_1_3612666_3611755

10. NAD kinase (dCTP), EC 2.7.1.23
   NAD + dCTP -> H+ + NADP + dCDP  (cytosol)
   Genes: NC_019748_1_163150_164061 or NC_019748_1_3612666_3611755

11. NAD kinase (dTTP), EC 2.7.1.23
   NAD + TTP -> H+ + NADP + dTDP  (cytosol)
   Genes: NC_019748_1_163150_164061 or NC_019748_1_3612666_3611755

12. alkaline phosphatase, EC 3.1.3.2, 3.1.3.1
   H2O + ethylphosphate -> Phosphate + Ethanol  (cytosol)
   Genes: NC_019748_1_1778210_1780012 or NC_019748_1_3813854_3812973

13. TRANS-RXN0-277.cp, EC 7.1.1.1, 1.6.1.5
   NADH [cytosol] + NADP [cytosol] + H+ [extracellular space] -> H+ [cytosol] + NAD [cytosol] + NADPH [cytosol]
   Genes: NC_019748_1_412497_415508

Subsystem: NAD phosphorylation and dephosphorylation